Citrate cycle (TCA cycle) in an organism or community that the file does not name
Subsystem of FSW8-bin-1_model_KBase_model (celawson87/reverseEcology), a genome-scale metabolic model of an organism or community that the file does not name. It holds 10 reactions and 9 genes.
The model file names no subsystems; reactions are grouped by the subsystem or pathway that their identifiers have in BiGG, VMH, KEGG or MetaCyc, so a group may be only a fragment of its pathway.

1. (S)-malate:NAD+ oxidoreductase, EC 1.1.1.299, 1.1.1.37
   NAD + L-Malate ⇌ NADH + Oxaloacetate + H+  (cytosol_0)
   Genes: ((FSW8-bin-1.genome.CDS.2084)) or ((FSW8-bin-1.genome.CDS.2084))

2. acetyl CoA oxaloacetate C acetyltransferase thioester hydrolysing, EC 2.3.3.1, 2.3.3.16, 2.3.3.3
   H2O + Acetyl-CoA + Oxaloacetate → CoA + H+ + Citrate  (cytosol_0)
   Genes: ((FSW8-bin-1.genome.CDS.2332)) or ((FSW8-bin-1.genome.CDS.2617))

3. citrate hydro lyase cis aconitate forming, EC 4.2.1.3, 4.2.1.4
   Citrate ⇌ H2O + cis-Aconitate  (cytosol_0)
   Genes: FSW8-bin-1.genome.CDS.1996

4. isocitrate hydro lyase cis aconitate forming, EC 4.2.1.3
   Isocitrate ⇌ H2O + cis-Aconitate  (cytosol_0)
   Genes: FSW8-bin-1.genome.CDS.1996

5. Succinate:CoA ligase (ADP-forming), EC 6.2.1.5
   ATP + CoA + Succinate ⇌ ADP + Phosphate + Succinyl-CoA  (cytosol_0)
   Genes: (FSW8-bin-1.genome.CDS.2090) and (FSW8-bin-1.genome.CDS.2091)

6. S malate hydro lyase fumarate forming, EC 4.2.1.2
   L-Malate ⇌ H2O + Fumarate  (cytosol_0)
   Genes: FSW8-bin-1.genome.CDS.1766

7. Isocitrate:NADP+ oxidoreductase (decarboxylating), EC 1.1.1.42
   NADP + Isocitrate ⇌ NADPH + H+ + Oxalosuccinate  (cytosol_0)
   Genes: FSW8-bin-1.genome.CDS.2529

8. oxalosuccinate carboxy lyase 2 oxoglutarate forming, EC 1.1.1.42, 4.1.1.-
   H+ + Oxalosuccinate → CO2 + 2-Oxoglutarate  (cytosol_0)
   Genes: FSW8-bin-1.genome.CDS.2529

9. 2-Oxoglutarate:Thiamin diphosphate 2-oxidoreductase(decarboxylating, EC 1.2.4.2
   2-Oxoglutarate + TPP + H+ → CO2 + 3-Carboxy-1-hydroxypropyl-ThPP  (cytosol_0)
   Genes: FSW8-bin-1.genome.CDS.2697

10. 3-Carboxy-1-hydroxypropyl-ThPP:lipoamde, EC 1.2.4.2
   Lipoamide + 3-Carboxy-1-hydroxypropyl-ThPP ⇌ TPP + S-Succinyldihydrolipoamide  (cytosol_0)
   Genes: FSW8-bin-1.genome.CDS.2697